KBase model GCF_000016525.1: Reactions with no subsystem
Organism: Methanobrevibacter smithii ATCC 35061
165 reactions and 69 genes.

- ATP + CoA + fa6 => PPi + AMP + fa6coa in the cytosol. FACOAL160(ISO) (EC 6.2.1.3), encoded by MSM_RS00115 and MSM_RS01850.
- 24 UDP-N-acetylglucosamine + Anteisoheptadecanoyllipoteichoic acid (n=24), linked, unsubstituted <=> 24 UDP + Anteisoheptadecanoyllipoteichoic acid (n=24), linked, N-acetyl-D-glucosamine in the cytosol. anteisoheptadecanoyl-lipoteichoic acid synthesis (n=24), linked, N-acetylglucosamine substituted (EC 2.7.8.-), encoded by MSM_RS00315.
- => DNA replication in the cytosol. DNA replication, encoded by dnaG and MSM_RS00275 and MSM_RS00550 and topA and MSM_RS03990 and MSM_RS03230.
- 35.5403 H2O + 40.1102 ATP + 0.00309647 NAD + 0.00309647 NADP + 0.00309647 CoA + 0.00309647 FAD + 0.00309647 Pyridoxal phosphate + 0.00309647 S-Adenosyl-L-methionine + 0.219088 L-Glutamate + 0.00309647 Heme + 0.00309647 Mn2+ + 0.50987 Glycine + 0.00309647 Zn2+ + 0.427934 L-Alanine + 0.135407 GTP + 0.285438 L-Lysine + 0.200831 L-Aspartate + 0.00309647 GSH + 0.00309647 Sulfate + 0.246697 L-Arginine + 0.0841036 CTP + 0.219088 L-Glutamine + 0.179456 L-Serine + 0.00309647 TPP + 0.00309647 Cu2+ + 0.127801 L-Methionine + 0.0908319 UTP + 0.00309647 Ca2+ + 0.0472019 L-Tryptophan + 0.154519 L-Phenylalanine + 0.120677 L-Tyrosine + 0.0761465 L-Cysteine + 0.00309647 Tetrahydrofolate + 0.00309647 Cl- + 0.375389 L-Leucine + 0.0221129 dATP + 0.00309647 Putrescine + 0.0792636 L-Histidine + 0.184355 L-Proline + 0.200831 L-Asparagine + 0.00309647 Co2+ + 0.352233 L-Valine + 0.211073 L-Threonine + 0.00309647 Calomide + 0.00309647 10-Formyltetrahydrofolate + 0.00309647 K+ + 0.00309647 Riboflavin + 0.00993477 dGTP + 0.00309647 Mg + 0.00309647 Spermidine + 0.241799 L-Isoleucine + 0.00309647 5-Methyltetrahydrofolate + 0.00993477 dCTP + 0.0221129 TTP + 0.00309647 Siroheme + 0.0250106 Bactoprenyl diphosphate + 0.00309647 Fe2+ + 0.00309647 fe3 + 0.00309647 ACP + 0.00309647 2-Demethylmenaquinone 8 + 0.0250106 core oligosaccharide lipid A + 0.00309647 Menaquinone 8 + 0.010648 phosphatidylethanolamine dioctadecanoyl + 0.010648 Phosphatidylglycerol dioctadecanoyl + 0.00309647 Ubiquinone-8 + 0.0250106 Peptidoglycan polymer (n subunits) + 0.010648 Diisoheptadecanoylphosphatidylethanolamine + 0.010648 Dianteisoheptadecanoylphosphatidylethanolamine + 0.010648 Diisoheptadecanoylphosphatidylglycerol + 0.010648 Dianteisoheptadecanoylphosphatidylglycerol + 0.010648 Stearoylcardiolipin (B. subtilis) + 0.010648 Isoheptadecanoylcardiolipin (B. subtilis) + 0.010648 Anteisoheptadecanoylcardiolipin (B. subtilis) + Protein biosynthesis + DNA replication + RNA transcription => 40 ADP + 39.9969 Phosphate + 0.484613 PPi + 40 H+ + 0.00309647 Dimethylbenzimidazole + 0.00309647 Cobinamide + Biomass + 0.00309647 apo-ACP + 0.0250106 Peptidoglycan polymer (n-1 subunits) in the cytosol. GramNegativeBiomass auto biomass, no gene assigned.
- Prenol-45n teichoic acid-glucose substituted + Peptidoglycan polymer (n-1 subunits) <=> H+ + Undecaprenylphosphate + glycerol teichoic acid (n=45), linked, glucose substituted in the cytosol. Teichoic acid (glucose substituted) export (EC 3.6.3.40), encoded by MSM_RS07985.
- Prenol-45n teichoic acid + Peptidoglycan polymer (n-1 subunits) <=> H+ + Undecaprenylphosphate + glycerol teichoic acid (n=45), linked, unsubstituted in the cytosol. Teichoic acid (unsubstituted) export (EC 3.6.3.40), encoded by MSM_RS07985.
- Prenol-45n teichoic acid-alanine substituted + Peptidoglycan polymer (n-1 subunits) <=> H+ + Undecaprenylphosphate + glycerol teichoic acid (n=45), linked, D-ala substituted in the cytosol. Teichoic acid (D-alanine substituted) export (EC 3.6.3.40), encoded by MSM_RS07985.
- Undecaprenyl-diphospho-N-acetylmuramoyl--N-acetylglucosamine-L-ala-D-glu-meso-2-6-diaminopimeloyl-D-ala-D-ala + Peptidoglycan polymer (n-1 subunits) => Bactoprenyl diphosphate + Peptidoglycan polymer (n subunits) in the cytosol. Peptidoglycan subunit synthesis, no gene assigned.
- H2O + gly-asp-L <=> Glycine + L-Aspartate in the cytosol. aminopeptidase (EC 3.4.13.18), encoded by map or MSM_RS02335.
- H2O + Gly-Phe <=> Glycine + L-Phenylalanine in the cytosol. Gly-Phe aminopeptidase (EC 3.4.11.2), encoded by map or MSM_RS02335.
- H2O + L-alanylglycine <=> Glycine + L-Alanine in the cytosol. aminopeptidase (EC 3.4.13.18), encoded by map or MSM_RS02335.
- H2O + Gly-Tyr <=> Glycine + L-Tyrosine in the cytosol. Gly-Try aminopeptidase (EC 3.4.11.2), encoded by map or MSM_RS02335.
- H2O + Gly-Gln <=> Glycine + L-Glutamine in the cytosol. aminopeptidase (EC 3.4.13.18), encoded by map or MSM_RS02335.
- H2O + Gly-Cys <=> Glycine + L-Cysteine in the cytosol. Gly-Cys aminopeptidase (EC 3.4.11.2), encoded by map or MSM_RS02335.
- H2O + gly-glu-L <=> L-Glutamate + Glycine in the cytosol. methionyl aminopeptidase, encoded by map or MSM_RS02335.
- H2O + ala-L-glu-L <=> L-Glutamate + L-Alanine in the cytosol. methionyl aminopeptidase, encoded by map or MSM_RS02335.
- 2-Oxoglutarate + 4-Hydroxy-L-glutamate <=> L-Glutamate + 4-Hydroxy-2-oxoglutarate in the cytosol. 4-Hydroxy-L-glutamate:2-oxoglutarate aminotransferase (EC 2.6.1.23), encoded by MSM_RS07605 and MSM_RS00205 and hisC and MSM_RS03930 and MSM_RS03050.
- Pyruvate + L-Glutamate => 2-Oxoglutarate + D-Alanine in the cytosol. rxn11174, no gene assigned.
- 2-Oxoglutarate + H+ + Isochorismate => CO2 + Pyruvate + SHCHC in the cytosol. menaquinone biosynthesis protein-related (EC 2.5.1.64, 4.1.1.71, 4.1.3.-), no gene assigned.
- CO2 + Acetyl-CoA + H+ + Reducedferredoxin <=> CoA + Pyruvate + Oxidizedferredoxin in the cytosol. pyruvate ferredoxin oxidoreductase (EC 1.2.7.1), encoded by MSM_RS02785 or MSM_RS02810 or porB or porA or porD or MSM_RS02805.
- TPP + ALCTT <=> Pyruvate + 2-Hydroxyethyl-ThPP in the cytosol. 2-Acetolactate pyruvate-lyase (carboxylating) (EC 2.2.1.6), encoded by ilvN and MSM_RS06190.
- 2-Oxobutyrate + 2-Hydroxyethyl-ThPP <=> TPP + 2-Aceto-2-hydroxybutanoate in the cytosol. (S)-2-Aceto-2-hydroxybutanoate pyruvate-lyase (carboxylating) (EC 2.2.1.6), encoded by ilvN and MSM_RS06190.
- H2O + ala-L-Thr-L <=> L-Alanine + L-Threonine in the cytosol. methionyl aminopeptidase, encoded by map or MSM_RS02335.
- H2O + Ala-Gln <=> L-Alanine + L-Glutamine in the cytosol. aminopeptidase (EC 3.4.13.18), encoded by map or MSM_RS02335.
- H2O + ala-L-asp-L <=> L-Alanine + L-Aspartate in the cytosol. aminopeptidase (EC 3.4.13.18), encoded by map or MSM_RS02335.
- H2O + Ala-His <=> L-Alanine + L-Histidine in the cytosol. aminopeptidase (EC 3.4.13.18), encoded by map or MSM_RS02335.
- H2O + H+ + met-L-ala-L <=> L-Alanine + L-Methionine in the cytosol. methionyl aminopeptidase, encoded by map or MSM_RS02335.
- H2O + Gly-Met <=> Glycine + L-Methionine in the cytosol. aminopeptidase (EC 3.4.13.18), encoded by map or MSM_RS02335.
- H2O + Gly-Leu <=> Glycine + L-Leucine in the cytosol. Gly-Leu aminopeptidase (EC 3.4.11.2), encoded by map or MSM_RS02335.
- H2O + gly-asn-L <=> Glycine + L-Asparagine in the cytosol. methionyl aminopeptidase, encoded by map or MSM_RS02335.
- CTP + 1,2-diisohexadecanoyl-sn-glycerol 3-phosphate <=> PPi + H+ + CDP-1,2-diisohexadecanoylglycerol in the cytosol. isohexadecanoyl-phosphatidate cytidylyltransferase (EC 2.7.7.41), encoded by MSM_RS04250.
- L-Serine + CDP-1,2-diisohexadecanoylglycerol => CMP + 2 H+ + Diisohexadecanoylphosphatidylserine in the cytosol. isohexadecanoyl-CDPdiacylglycerol-serine O-phosphatidyltransferase (EC 2.7.8.8), encoded by MSM_RS04945.
- Glycerol-3-phosphate + CDP-1,2-diisohexadecanoylglycerol <=> CMP + Diisohexadecanoylphosphatidylglycerophosphate in the cytosol. isohexadecanoyl-CDPdiacylglycerol:sn-glycerol-3-phosphate 3-phosphatidyltransferase (EC 2.7.8.5), encoded by pgsA.
- H2O + 30 UDP-glucose + 30 UDP-N-acetyl-D-galactosamine <=> 30 UDP + 30 H+ + 30 UMP + tcam in the cytosol. TECA4S, encoded by MSM_RS07995 and MSM_RS08030.
- NADPH + H+ + 8-methyl-3-oxo-nonanoyl-ACP <=> NADP + 8-methyl-3-hydroxy-nonanoyl-ACP in the cytosol. 8-methyl-3-oxo-nonanoyl-ACP:NADP+ oxidoreductase (EC 1.1.1.0), encoded by MSM_RS00100 and MSM_RS08655.
- NAD + TTP <=> NADP + H+ + dTDP in the cytosol. NAD kinase (dTTP) (EC 2.7.1.23), encoded by MSM_RS04395.
- 24 UDP-N-acetylglucosamine + Palmitoyllipoteichoic acid (n=24), linked, unsubstituted <=> 24 UDP + Palmitoyllipoteichoic acid (n=24), linked, N-acetyl-D-glucosamine in the cytosol. palmitoyl-lipoteichoic acid synthesis (n=24), linked, N-acetylglucosamine substituted (EC 2.7.8.-), encoded by MSM_RS00315.
- H2O + gly-pro-L => Glycine + L-Proline in the cytosol. methionyl aminopeptidase, encoded by map or MSM_RS02335.
- ATP + CoA + fa4 => PPi + AMP + fa4coa in the cytosol. FACOAL150(anteiso) (EC 6.2.1.3), encoded by MSM_RS00115 and MSM_RS01850.
- NADPH + H+ + 3-Oxooctodecanoyl-ACP <=> NADP + 3-Hydroxyoctodecanoyl-ACP in the cytosol. 3-Hydroxyoctodecanoyl-ACP:NADP+ oxidoreductase (EC 1.1.1.0), encoded by MSM_RS00100 and MSM_RS08655.
- CTP + 1,2-diisotetradecanoyl-sn-glycerol 3-phosphate <=> PPi + H+ + CDP-1,2-diisotetradecanoylglycerol in the cytosol. isotetradecanoyl-phosphatidate cytidylyltransferase (EC 2.7.7.41), encoded by MSM_RS04250.
- L-Serine + CDP-1,2-diisotetradecanoylglycerol => CMP + 2 H+ + Diisotetradecanoylphosphatidylserine in the cytosol. isotetradecanoyl-CDPdiacylglycerol-serine O-phosphatidyltransferase (EC 2.7.8.8), encoded by MSM_RS04945.
- Glycerol-3-phosphate + CDP-1,2-diisotetradecanoylglycerol <=> CMP + Diisotetradecanoylphosphatidylglycerophosphate in the cytosol. isotetradecanoyl-CDPdiacylglycerol:sn-glycerol-3-phosphate 3-phosphatidyltransferase (EC 2.7.8.5), encoded by pgsA.
- 24 UDP-N-acetylglucosamine + Anteisopentadecanoyllipoteichoic acid (n=24), linked, unsubstituted <=> 24 UDP + Anteisopentadecanoyllipoteichoic acid (n=24), linked, N-acetyl-D-glucosamine in the cytosol. anteisopentadecanoyl-lipoteichoic acid synthesis (n=24), linked, N-acetylglucosamine substituted (EC 2.7.8.-), encoded by MSM_RS00315.
- ATP + H2CO3 + AIR => ADP + Phosphate + H+ + 5'-Phosphoribosyl-4-carboxy-5-aminoimidazole in the cytosol. NCAIR synthetase and NCAIR mutase, encoded by purE.
- NADPH + H+ + 4-methyl-3-oxo-pentanoyl-ACP <=> NADP + 4-methyl-3-hydroxy-pentanoyl-ACP in the cytosol. 4-methyl-3-oxo-pentanoyl-ACP:NADP+ oxidoreductase (EC 1.1.1.0), encoded by MSM_RS00100 and MSM_RS08655.
- NADPH + H+ + 10-methyl-3-oxo-undecanoyl-ACP <=> NADP + 10-methyl-3-hydroxy-undecanoyl-ACP in the cytosol. 10-methyl-3-oxo-undecanoyl-ACP:NADP+ oxidoreductase (EC 1.1.1.0), encoded by MSM_RS00100 and MSM_RS08655.
- H2O + AIR <=> 0.5 O2 + Phosphate + H+ + Glycolaldehyde + Toxopyrimidine in the cytosol. 4-amino-5-hydroxymethyl-2-methylpyrimidine synthetase, encoded by thiC and thiC.
- NH3 + H2O2 + Glycolaldehyde => H2O + O2 + Aminoethanol in the cytosol. Ethanolamine:oxygen oxidoreductase (deaminating) (EC 1.4.3.8), no gene assigned.
- => RNA transcription in the cytosol. RNA transcription, encoded by MSM_RS04000 and rnc.
- H2O + Ala-Leu => L-Alanine + L-Leucine in the cytosol. aminopeptidase (EC 3.4.13.18), encoded by map or MSM_RS02335.
- ATP + CoA + fa12 => PPi + AMP + fa12coa in the cytosol. FACOAL170(anteiso) (EC 6.2.1.3), encoded by MSM_RS00115 and MSM_RS01850.
- fa12coa + 1-anteisoheptadecanoyl-sn-glycerol 3-phosphate => CoA + H+ + 1,2-dianteisoheptadecanoyl-sn-glycerol 3-phosphate in the cytosol. anteisoheptadecanoyl-1-acylglycerol-3-phosphate O-acyltransferase (EC 2.3.1.51), no gene assigned.
- CTP + 1,2-dianteisoheptadecanoyl-sn-glycerol 3-phosphate <=> PPi + H+ + CDP-1,2-dianteisoheptadecanoylglycerol in the cytosol. anteisoheptadecanoyl-phosphatidate cytidylyltransferase (EC 2.7.7.41), encoded by MSM_RS04250.
- L-Serine + CDP-1,2-dianteisoheptadecanoylglycerol => CMP + 2 H+ + Dianteisoheptadecanoylphosphatidylserine in the cytosol. anteisoheptadecanoyl-CDPdiacylglycerol-serine O-phosphatidyltransferase (EC 2.7.8.8), encoded by MSM_RS04945.
- 2 H+ + Dianteisoheptadecanoylphosphatidylserine => CO2 + Dianteisoheptadecanoylphosphatidylethanolamine in the cytosol. anteisoheptadecanoyl-phosphatidylserine decarboxylase (EC 4.1.1.65), no gene assigned.
- Glycerol-3-phosphate + CDP-1,2-dianteisoheptadecanoylglycerol <=> CMP + Dianteisoheptadecanoylphosphatidylglycerophosphate in the cytosol. anteisoheptadecanoyl-CDPdiacylglycerol:sn-glycerol-3-phosphate 3-phosphatidyltransferase (EC 2.7.8.5), encoded by pgsA.
- H2O + Dianteisoheptadecanoylphosphatidylglycerophosphate => Phosphate + H+ + Dianteisoheptadecanoylphosphatidylglycerol in the cytosol. anteisoheptadecanoyl-Phosphatidylglycerophosphate phosphohydrolase (EC 3.1.3.27), no gene assigned.
- 2 Dianteisoheptadecanoylphosphatidylglycerol => Glycerol + Anteisoheptadecanoylcardiolipin (B. subtilis) in the cytosol. anteisoheptadecanoyl-cardiolipin synthase, no gene assigned.
- Glycerol-3-phosphate + fa12coa => CoA + 1-anteisoheptadecanoyl-sn-glycerol 3-phosphate in the cytosol. anteisoheptadecanoyl-glycerol-3-phosphate O-acyltransferase (EC 2.3.1.15), no gene assigned.
- => Protein biosynthesis in the cytosol. Protein biosynthesis, encoded by hisS and pheT and leuS and argS and alaS and aspS and MSM_RS01050 and gatA and gatB and MSM_RS06140 and MSM_RS07305 and serS and metG and ileS and MSM_RS01345 and pheS and MSM_RS02535 and gatC and cysS.
- NADPH + H+ + 14-methyl-3-oxo-pentadecanoyl-ACP <=> NADP + 14-methyl-3-hydroxy-pentadecanoyl-ACP in the cytosol. 14-methyl-3-oxo-pentadecanoyl-ACP:NADP+ oxidoreductase (EC 1.1.1.0), encoded by MSM_RS00100 and MSM_RS08655.
- CTP + 1,2-dianteisopentadecanoyl-sn-glycerol 3-phosphate <=> PPi + H+ + CDP-1,2-dianteisopentadecanoylglycerol in the cytosol. anteisopentadecanoyl-phosphatidate cytidylyltransferase (EC 2.7.7.41), encoded by MSM_RS04250.
- L-Serine + CDP-1,2-dianteisopentadecanoylglycerol => CMP + 2 H+ + Dianteisopentadecanoylphosphatidylserine in the cytosol. anteisopentadecanoyl-CDPdiacylglycerol-serine O-phosphatidyltransferase (EC 2.7.8.8), encoded by MSM_RS04945.
- Glycerol-3-phosphate + CDP-1,2-dianteisopentadecanoylglycerol <=> CMP + Dianteisopentadecanoylphosphatidylglycerophosphate in the cytosol. anteisopentadecanoyl-CDPdiacylglycerol:sn-glycerol-3-phosphate 3-phosphatidyltransferase (EC 2.7.8.5), encoded by pgsA.
- ALCTT <=> 2-Oxo-3-hydroxyisovalerate in the cytosol. 2-Acetolactate methylmutase (EC 5.4.99.3), encoded by ilvC.
- 24 UDP-N-acetylglucosamine + Isopentadecanoyllipoteichoic acid (n=24), linked, unsubstituted <=> 24 UDP + Isopentadecanoyllipoteichoic acid (n=24), linked, N-acetyl-D-glucosamine in the cytosol. isopentadecanoyl-lipoteichoic acid synthesis (n=24), linked, N-acetylglucosamine substituted (EC 2.7.8.-), encoded by MSM_RS00315.
- H2O + 5-Hydroxyisourate => CO2 + H+ + (R)-Allantoin in the cytosol. rxn04132, no gene assigned.
- 24 UDP-N-acetylglucosamine + Isoheptadecanoyllipoteichoic acid (n=24), linked, unsubstituted <=> 24 UDP + Isoheptadecanoyllipoteichoic acid (n=24), linked, N-acetyl-D-glucosamine in the cytosol. isoheptadecanoyl-lipoteichoic acid synthesis (n=24), linked, N-acetylglucosamine substituted (EC 2.7.8.-), encoded by MSM_RS00315.
- ATP + CoA + fa1 => PPi + AMP + fa1coa in the cytosol. FACOAL140(ISO) (EC 6.2.1.3), encoded by MSM_RS00115 and MSM_RS01850.
- H+ + Malonate => CO2 + Acetate in the cytosol. malonate carboxy-lyase (biotin-independent/biotin-dependent) (EC 4.1.1.88, 4.1.1.89), encoded by MSM_RS07425.
- ATP + CoA + fa11 => PPi + AMP + fa11coa in the cytosol. FACOAL170(ISO) (EC 6.2.1.3), encoded by MSM_RS00115 and MSM_RS01850.
- Glycerol-3-phosphate + fa11coa => CoA + 1-isoheptadecanoyl-sn-glycerol 3-phosphate in the cytosol. isoheptadecanoyl-glycerol-3-phosphate O-acyltransferase (EC 2.3.1.15), no gene assigned.
- fa11coa + 1-isoheptadecanoyl-sn-glycerol 3-phosphate => CoA + H+ + 1,2-diisoheptadecanoyl-sn-glycerol 3-phosphate in the cytosol. isoheptadecanoyl-1-acylglycerol-3-phosphate O-acyltransferase (EC 2.3.1.51), no gene assigned.
- CTP + 1,2-diisoheptadecanoyl-sn-glycerol 3-phosphate <=> PPi + H+ + CDP-1,2-diisoheptadecanoylglycerol in the cytosol. isoheptadecanoyl-phosphatidate cytidylyltransferase (EC 2.7.7.41), encoded by MSM_RS04250.
- L-Serine + CDP-1,2-diisoheptadecanoylglycerol => CMP + 2 H+ + Diisoheptadecanoylphosphatidylserine in the cytosol. isoheptadecanoyl-CDPdiacylglycerol-serine O-phosphatidyltransferase (EC 2.7.8.8), encoded by MSM_RS04945.
- 2 H+ + Diisoheptadecanoylphosphatidylserine => CO2 + Diisoheptadecanoylphosphatidylethanolamine in the cytosol. isoheptadecanoyl-phosphatidylserine decarboxylase (EC 4.1.1.65), no gene assigned.
- Glycerol-3-phosphate + CDP-1,2-diisoheptadecanoylglycerol <=> CMP + Diisoheptadecanoylphosphatidylglycerophosphate in the cytosol. isoheptadecanoyl-CDPdiacylglycerol:sn-glycerol-3-phosphate 3-phosphatidyltransferase (EC 2.7.8.5), encoded by pgsA.
- H2O + Diisoheptadecanoylphosphatidylglycerophosphate => Phosphate + H+ + Diisoheptadecanoylphosphatidylglycerol in the cytosol. isoheptadecanoyl-Phosphatidylglycerophosphate phosphohydrolase (EC 3.1.3.27), no gene assigned.
- 2 Diisoheptadecanoylphosphatidylglycerol => Glycerol + Isoheptadecanoylcardiolipin (B. subtilis) in the cytosol. isoheptadecanoyl-cardiolipin synthase, no gene assigned.
- 24 UDP-N-acetylglucosamine + Stearoyllipoteichoic acid (n=24), linked, unsubstituted <=> 24 UDP + Stearoyllipoteichoic acid (n=24), linked, N-acetyl-D-glucosamine in the cytosol. stearoyl-lipoteichoic acid synthesis (n=24), linked, N-acetylglucosamine substituted (EC 2.7.8.-), encoded by MSM_RS00315.
- ATP + CoA + fa3 => PPi + AMP + fa3coa in the cytosol. FACOAL150(ISO) (EC 6.2.1.3), encoded by MSM_RS00115 and MSM_RS01850.
- CTP + 1,2-diisopentadecanoyl-sn-glycerol 3-phosphate <=> PPi + H+ + CDP-1,2-diisopentadecanoylglycerol in the cytosol. isopentadecanoyl-phosphatidate cytidylyltransferase (EC 2.7.7.41), encoded by MSM_RS04250.
- Glycerol-3-phosphate + CDP-1,2-diisopentadecanoylglycerol <=> CMP + Diisopentadecanoylphosphatidylglycerophosphate in the cytosol. isopentadecanoyl-CDPdiacylglycerol:sn-glycerol-3-phosphate 3-phosphatidyltransferase (EC 2.7.8.5), encoded by pgsA.
- L-Serine + CDP-1,2-diisopentadecanoylglycerol => CMP + 2 H+ + Diisopentadecanoylphosphatidylserine in the cytosol. isopentadecanoyl-CDPdiacylglycerol-serine O-phosphatidyltransferase (EC 2.7.8.8), encoded by MSM_RS04945.
- NAD + Dihydrolipoamide <=> NADH + H+ + Lipoamide in the cytosol. Dihydrolipoamide:NAD+ oxidoreductase (EC 1.8.1.4), encoded by MSM_RS03190.
- 24 UDP-N-acetylglucosamine + Isohexadecanoyllipoteichoic acid (n=24), linked, unsubstituted <=> 24 UDP + Isohexadecanoyllipoteichoic acid (n=24), linked, N-acetyl-D-glucosamine in the cytosol. isohexadecanoyl-lipoteichoic acid synthesis (n=24), linked, N-acetylglucosamine substituted (EC 2.7.8.-), encoded by MSM_RS00315.
- H2O + NAD + Formylmethanofuran => NADH + CO2 + Methanofuran in the cytosol. Formylmethanofuran:(NAD) oxidoreductase (EC 1.2.99.5), encoded by MSM_RS07115 or (MSM_RS07100 and MSM_RS07110) or MSM_RS07105.
- NADPH + H+ + 6-methyl-3-oxo-heptanoyl-ACP <=> NADP + 6-methyl-3-hydroxy-heptanoyl-ACP in the cytosol. 6-methyl-3-oxo-heptanoyl-ACP:NADP+ oxidoreductase (EC 1.1.1.0), encoded by MSM_RS00100 and MSM_RS08655.
- H2O + 5-Hydroxyisourate => CO2 + H+ + Allantoin in the cytosol. rxn04133, no gene assigned.
- H2O + Acetamide => NH3 + Acetate in the cytosol. Acetamide amidohydrolase (EC 3.5.1.4), encoded by MSM_RS02470.
- 24 UDP-N-acetylglucosamine + Myristoyllipoteichoic acid (n=24), linked, unsubstituted <=> 24 UDP + Myristoyllipoteichoic acid (n=24), linked, N-acetyl-D-glucosamine in the cytosol. myristoyl-lipoteichoic acid synthesis (n=24), linked, N-acetylglucosamine substituted (EC 2.7.8.-), encoded by MSM_RS00315.
- NADP + Protein dithiol <=> NADPH + H+ + Protein disulfide in the cytosol. protein-dithiol:NADP+ oxidoreductase (EC 1.8.1.8), encoded by MSM_RS02750.
- NADPH + H+ + 12-methyl-3-oxo-tridecanoyl-ACP <=> NADP + 12-methyl-3-hydroxy-tridecanoyl-ACP in the cytosol. 12-methyl-3-oxo-tridecanoyl-ACP:NADP+ oxidoreductase (EC 1.1.1.0), encoded by MSM_RS00100 and MSM_RS08655.
- 24 UDP-N-acetylglucosamine + Isotetradecanoyllipoteichoic acid (n=24), linked, unsubstituted <=> 24 UDP + Isotetradecanoyllipoteichoic acid (n=24), linked, N-acetyl-D-glucosamine in the cytosol. isotetradecanoyl-lipoteichoic acid synthesis (n=24), linked, N-acetylglucosamine substituted (EC 2.7.8.-), encoded by MSM_RS00315.
- 2 Phosphatidylglycerol dioctadecanoyl => Glycerol + Stearoylcardiolipin (B. subtilis) in the cytosol. stearoyl-cardiolipin synthase, no gene assigned.
- Isopentenyldiphosphate + all-trans-Heptaprenyl diphosphate => PPi + H+ + Farnesylfarnesylgeraniol in the cytosol. rxn12008 (EC 2.5.1.-), no gene assigned.
- O2 + 2 2-Octaprenylphenol => 2 2-Octaprenyl-6-hydroxyphenol in the cytosol. 2-octaprenylphenol hydroxylase, no gene assigned.
- O2 + 2-Octaprenyl-6-methoxyphenol => H2O + 2-Octaprenyl-6-methoxy-1,4-benzoquinone in the cytosol. 2-octaprenyl-6-methoxyphenol hydroxylase, no gene assigned.
- AMP + UTP + H+ => ADP + UDP in the cytosol. Uridine triphosphate:AMP phosphotransferase (EC 2.7.4.10), no gene assigned.
- NADH + NH3 + H+ + Hydroxypyruvate => H2O + NAD + L-Serine in the cytosol. L-serine:NAD+ oxidoreductase (deaminating) (EC 1.4.1.7), no gene assigned.
- 2 O2 + 2 H+ + CoproporphyrinogenIII => 2 CO2 + 2 H2O2 + ProtoporphyrinogenIX in the cytosol. coproporphyrinogen oxidase, no gene assigned.
- ATP + 2-Inosose => ADP + 2 H+ + Glycerone-phosphate + 3-Oxopropanoate in the cytosol. inositol catabolic reactions (lumped), no gene assigned.
- NAD + 4-Hydroxy-benzylalcohol => NADH + H+ + p-Hydroxybenzaldehyde in the cytosol. 4-hydroxy-benzyl-alcohol dehydrogenase, no gene assigned.
- Formaldehyde + 3-Methyl-2-oxobutanoate => 2-Dehydropantoate in the cytosol. 2-dehydropantoate formaldehyde-lyase (3-methyl-2-oxobutanoate-forming) (EC 2.1.2.11, 4.1.2.12), no gene assigned.
- H2O + Tetradecenoyl-ACP => HMA in the cytosol. (3R)-3-Hydroxypalmitoyl-[acyl-carrier-protein] hydro-lyase, no gene assigned.
- D-glucose-6-phosphate => D-fructose-6-phosphate in the cytosol. D-glucose-6-phosphate aldose-ketose-isomerase (EC 5.3.1.9), no gene assigned.
- S-Adenosyl-L-methionine + Tetrahydropteroyltri-L-glutamate => S-Adenosyl-homocysteine + H+ + 5-Methyltetrahydropteroyltri-L-glutamate in the cytosol. Methyltransferase (EC 2.1.1.-), encoded by MSM_RS00490.
- 2 S-Adenosyl-homocysteine + 2 H+ + Theophylline => 2 S-Adenosyl-L-methionine + XAN in the cytosol. rxn12060, no gene assigned.
- S-Adenosyl-L-methionine + Putrescine => CO2 + 5-Methylthioadenosine + Spermidine in the cytosol. Spermidine synthase, no gene assigned.
- H+ + 5-Methylthioadenosine + L-Homoserine => H2O + S-Adenosyl-L-methionine in the cytosol. S-Adenosyl-L-methionine hydrolase (EC 3.3.1.2), no gene assigned.
- NADPH + H+ + 13-methyl-3-oxo-tetra-decanoyl-ACP <=> NADP + 13-methyl-3-hydroxy-tetra-decanoyl-ACP in the cytosol. 13-methyl-3-oxo-tetra-decanoyl-ACP:NADP+ oxidoreductase (EC 1.1.1.0), encoded by MSM_RS00100 and MSM_RS08655.
- 13-methyl-3-hydroxy-tetra-decanoyl-ACP => H2O + 13-methyl-trans-tetra-dec-2-enoyl-ACP in the cytosol. 13-methyl-3-hydroxy-tetra-decanoyl-ACP hydro-lyase (EC 4.2.1.0), no gene assigned.
- NADH + H+ + 13-methyl-trans-tetra-dec-2-enoyl-ACP => NAD + 13-methyl-tetra-decanoyl-ACP in the cytosol. 13-methyl-trans-tetra-dec-2-enoyl-ACP:NAD+ oxidoreductase (A-specific) (EC 1.3.1.0), no gene assigned.
- Malonyl-acyl-carrierprotein- + 13-methyl-tetra-decanoyl-ACP => CO2 + ACP + 15-methyl-3-oxo-hexa-decanoyl-ACP in the cytosol. 13-methyl-tetra-decanoyl-ACP:malonyl-[acyl-carrier-protein] C-acyltransferase (decarboxylating) (EC 2.3.1.0), no gene assigned.
- Isovaleryl-CoA + ACP => CoA + H+ + isovaleryl-ACP in the cytosol. 3-methylbutanoyl-CoA:[acyl-carrier-protein] transferase (EC 2.3.1.0), no gene assigned.
- Malonyl-acyl-carrierprotein- + isovaleryl-ACP => CO2 + ACP + 5-methyl-3-oxo-hexanoyl-ACP in the cytosol. 3-methylbutanoyl-ACP:malonyl-[acyl-carrier-protein] C-acyltransferase (decarboxylating) (EC 2.3.1.0), no gene assigned.
- 2-Methylbutyryl-CoA + ACP => CoA + H+ + 2-methylbutyryl-ACP in the cytosol. 2-methylbutanoyl-CoA:[acyl-carrier-protein] transferase (EC 2.3.1.0), no gene assigned.
- Malonyl-acyl-carrierprotein- + 2-methylbutyryl-ACP => CO2 + ACP + 4-methyl-3-oxo-hexanoyl-ACP in the cytosol. 4-methyl-3-oxo-hexanoyl-ACP:malonyl-[acyl-carrier-protein] C-acyltransferase (decarboxylating) (EC 2.3.1.0), no gene assigned.
- NADPH + H+ + 4-methyl-3-oxo-hexanoyl-ACP <=> NADP + 4-methyl-3-hydroxy-hexanoyl-ACP in the cytosol. 4-methyl-3-oxo-hexanoyl-ACP:NADP+ oxidoreductase (EC 1.1.1.0), encoded by MSM_RS00100 and MSM_RS08655.
- 4-methyl-3-hydroxy-hexanoyl-ACP => H2O + 4-methyl-trans-hex-2-enoyl-ACP in the cytosol. 4-methyl-3-hydroxy-hexanoyl-ACP hydro-lyase (EC 4.2.1.0), no gene assigned.
- NADH + H+ + 4-methyl-trans-hex-2-enoyl-ACP => NAD + 4-methyl-hexanoyl-ACP in the cytosol. 4-methyl-trans-hex-2-enoyl-ACP:NAD+ oxidoreductase (A-specific) (EC 1.3.1.0), no gene assigned.
- Malonyl-acyl-carrierprotein- + 4-methyl-hexanoyl-ACP => CO2 + ACP + 6-methyl-3-oxo-octanoyl-ACP in the cytosol. 4-methyl-hexanoyl-ACP:malonyl-[acyl-carrier-protein] C-acyltransferase (decarboxylating) (EC 2.3.1.0), no gene assigned.
- NADPH + H+ + 6-methyl-3-oxo-octanoyl-ACP <=> NADP + 6-methyl-3-hydroxy-octanoyl-ACP in the cytosol. 6-methyl-3-oxo-octanoyl-ACP:NADP+ oxidoreductase (EC 1.1.1.0), encoded by MSM_RS00100 and MSM_RS08655.
- 6-methyl-3-hydroxy-octanoyl-ACP => H2O + 6-methyl-trans-oct-2-enoyl-ACP in the cytosol. 6-methyl-3-hydroxy-octanoyl-ACP hydro-lyase (EC 4.2.1.0), no gene assigned.
- NADH + H+ + 6-methyl-trans-oct-2-enoyl-ACP => NAD + 6-methyl-octanoyl-ACP in the cytosol. 6-methyl-trans-oct-2-enoyl-ACP:NAD+ oxidoreductase (A-specific) (EC 1.3.1.0), no gene assigned.
- Malonyl-acyl-carrierprotein- + 6-methyl-octanoyl-ACP => CO2 + ACP + 8-methyl-3-oxo-decanoyl-ACP in the cytosol. 6-methyl-octanoyl-ACP:malonyl-[acyl-carrier-protein] C-acyltransferase (decarboxylating) (EC 2.3.1.0), no gene assigned.
- NADPH + H+ + 8-methyl-3-oxo-decanoyl-ACP <=> NADP + 8-methyl-3-hydroxy-decanoyl-ACP in the cytosol. 8-methyl-3-oxo-decanoyl-ACP:NADP+ oxidoreductase (EC 1.1.1.0), encoded by MSM_RS00100 and MSM_RS08655.
- 8-methyl-3-hydroxy-decanoyl-ACP => H2O + 8-methyl-trans-dec-2-enoyl-ACP in the cytosol. 8-methyl-3-hydroxy-decanoyl-ACP hydro-lyase (EC 4.2.1.0), no gene assigned.
- NADH + H+ + 8-methyl-trans-dec-2-enoyl-ACP => NAD + 8-methyl-decanoyl-ACP in the cytosol. 8-methyl-trans-dec-2-enoyl-ACP:NAD+ oxidoreductase (A-specific) (EC 1.3.1.0), no gene assigned.
- Malonyl-acyl-carrierprotein- + 8-methyl-decanoyl-ACP => CO2 + ACP + 10-methyl-3-oxo-dodecanoyl-ACP in the cytosol. 8-methyl-decanoyl-ACP:malonyl-[acyl-carrier-protein] C-acyltransferase (decarboxylating) (EC 2.3.1.0), no gene assigned.
- NADPH + H+ + 10-methyl-3-oxo-dodecanoyl-ACP <=> NADP + 10-methyl-3-hydroxy-dodecanoyl-ACP in the cytosol. 10-methyl-3-oxo-dodecanoyl-ACP:NADP+ oxidoreductase (EC 1.1.1.0), encoded by MSM_RS00100 and MSM_RS08655.
- 10-methyl-3-hydroxy-dodecanoyl-ACP => H2O + 10-methyl-trans-dodec-2-enoyl-ACP in the cytosol. 10-methyl-3-hydroxy-dodecanoyl-ACP hydro-lyase (EC 4.2.1.0), no gene assigned.
- NADH + H+ + 10-methyl-trans-dodec-2-enoyl-ACP => NAD + 10-methyl-dodecanoyl-ACP in the cytosol. 10-methyl-trans-dodec-2-enoyl-ACP:NAD+ oxidoreductase (A-specific) (EC 1.3.1.0), no gene assigned.
- Malonyl-acyl-carrierprotein- + 10-methyl-dodecanoyl-ACP => CO2 + ACP + 12-methyl-3-oxo-tetra-decanoyl-ACP in the cytosol. 10-methyl-dodecanoyl-ACP:malonyl-[acyl-carrier-protein] C-acyltransferase (decarboxylating) (EC 2.3.1.0), no gene assigned.
- NADPH + H+ + 12-methyl-3-oxo-tetra-decanoyl-ACP <=> NADP + 12-methyl-3-hydroxy-tetra-decanoyl-ACP in the cytosol. 12-methyl-3-oxo-tetra-decanoyl-ACP:NADP+ oxidoreductase (EC 1.1.1.0), encoded by MSM_RS00100 and MSM_RS08655.
- 12-methyl-3-hydroxy-tetra-decanoyl-ACP => H2O + 12-methyl-trans-tetra-dec-2-enoyl-ACP in the cytosol. 12-methyl-3-hydroxy-tetra-decanoyl-ACP hydro-lyase (EC 4.2.1.0), no gene assigned.
- NADH + H+ + 12-methyl-trans-tetra-dec-2-enoyl-ACP => NAD + 12-methyl-tetra-decanoyl-ACP in the cytosol. 12-methyl-trans-tetra-dec-2-enoyl-ACP:NAD+ oxidoreductase (A-specific) (EC 1.3.1.0), no gene assigned.
- Malonyl-acyl-carrierprotein- + 12-methyl-tetra-decanoyl-ACP => CO2 + ACP + 14-methyl-3-oxo-hexa-decanoyl-ACP in the cytosol. 12-methyl-tetra-decanoyl-ACP:malonyl-[acyl-carrier-protein] C-acyltransferase (decarboxylating) (EC 2.3.1.0), no gene assigned.
- NADPH + H+ + 14-methyl-3-oxo-hexa-decanoyl-ACP <=> NADP + 14-methyl-3-hydroxy-hexa-decanoyl-ACP in the cytosol. 14-methyl-3-oxo-hexa-decanoyl-ACP:NADP+ oxidoreductase (EC 1.1.1.0), encoded by MSM_RS00100 and MSM_RS08655.
- 14-methyl-3-hydroxy-hexa-decanoyl-ACP => H2O + 14-methyl-trans-hexa-dec-2-enoyl-ACP in the cytosol. 14-methyl-3-hydroxy-hexa-decanoyl-ACP hydro-lyase (EC 4.2.1.0), no gene assigned.
- NADH + H+ + 14-methyl-trans-hexa-dec-2-enoyl-ACP => NAD + 14-methyl-hexa-decanoyl-ACP in the cytosol. 14-methyl-trans-hexa-dec-2-enoyl-ACP:NAD+ oxidoreductase (A-specific) (EC 1.3.1.0), no gene assigned.
- CoA + 2 H+ + 14-methyl-hexa-decanoyl-ACP => fa12coa + ACP in the cytosol. 14-methyl-hexa-decanoyl-ACP:[acyl-carrier-protein] transferase (EC 2.3.1.0), no gene assigned.
- NADPH + H+ + 5-methyl-3-oxo-hexanoyl-ACP <=> NADP + 5-methyl-3-hydroxy-hexanoyl-ACP in the cytosol. 5-methyl-3-oxo-hexanoyl-ACP:NADP+ oxidoreductase (EC 1.1.1.0), encoded by MSM_RS00100 and MSM_RS08655.
- 5-methyl-3-hydroxy-hexanoyl-ACP => H2O + 5-methyl-trans-hex-2-enoyl-ACP in the cytosol. 5-methyl-3-hydroxy-hexanoyl-ACP hydro-lyase (EC 4.2.1.0), no gene assigned.
- NADH + H+ + 5-methyl-trans-hex-2-enoyl-ACP => NAD + 5-methyl-hexanoyl-ACP in the cytosol. 5-methyl-trans-hex-2-enoyl-ACP:NAD+ oxidoreductase (A-specific) (EC 1.3.1.0), no gene assigned.
- Malonyl-acyl-carrierprotein- + 5-methyl-hexanoyl-ACP => CO2 + ACP + 7-methyl-3-oxo-octanoyl-ACP in the cytosol. 5-methyl-hexanoyl-ACP:malonyl-[acyl-carrier-protein] C-acyltransferase (decarboxylating) (EC 2.3.1.0), no gene assigned.
- NADPH + H+ + 7-methyl-3-oxo-octanoyl-ACP <=> NADP + 7-methyl-3-hydroxy-octanoyl-ACP in the cytosol. 7-methyl-3-oxo-octanoyl-ACP:NADP+ oxidoreductase (EC 1.1.1.0), encoded by MSM_RS00100 and MSM_RS08655.
- 7-methyl-3-hydroxy-octanoyl-ACP => H2O + 7-methyl-trans-oct-2-enoyl-ACP in the cytosol. 7-methyl-3-hydroxy-octanoyl-ACP hydro-lyase (EC 4.2.1.0), no gene assigned.
- NADH + H+ + 7-methyl-trans-oct-2-enoyl-ACP => NAD + 7-methyl-octanoyl-ACP in the cytosol. 7-methyl-trans-oct-2-enoyl-ACP:NAD+ oxidoreductase (A-specific) (EC 1.3.1.0), no gene assigned.
- Malonyl-acyl-carrierprotein- + 7-methyl-octanoyl-ACP => CO2 + ACP + 9-methyl-3-oxo-decanoyl-ACP in the cytosol. 7-methyl-octanoyl-ACP:malonyl-[acyl-carrier-protein] C-acyltransferase (decarboxylating) (EC 2.3.1.0), no gene assigned.
- NADPH + H+ + 9-methyl-3-oxo-decanoyl-ACP <=> NADP + 9-methyl-3-hydroxy-decanoyl-ACP in the cytosol. 9-methyl-3-oxo-decanoyl-ACP:NADP+ oxidoreductase (EC 1.1.1.0), encoded by MSM_RS00100 and MSM_RS08655.
- 9-methyl-3-hydroxy-decanoyl-ACP => H2O + 9-methyl-trans-dec-2-enoyl-ACP in the cytosol. 9-methyl-3-hydroxy-decanoyl-ACP hydro-lyase (EC 4.2.1.0), no gene assigned.
- NADH + H+ + 9-methyl-trans-dec-2-enoyl-ACP => NAD + 9-methyl-decanoyl-ACP in the cytosol. 9-methyl-trans-dec-2-enoyl-ACP:NAD+ oxidoreductase (A-specific) (EC 1.3.1.0), no gene assigned.
- Malonyl-acyl-carrierprotein- + 9-methyl-decanoyl-ACP => CO2 + ACP + 11-methyl-3-oxo-dodecanoyl-ACP in the cytosol. 9-methyl-decanoyl-ACP:malonyl-[acyl-carrier-protein] C-acyltransferase (decarboxylating) (EC 2.3.1.0), no gene assigned.
- NADPH + H+ + 11-methyl-3-oxo-dodecanoyl-ACP <=> NADP + 11-methyl-3-hydroxy-dodecanoyl-ACP in the cytosol. 11-methyl-3-oxo-dodecanoyl-ACP:NADP+ oxidoreductase (EC 1.1.1.0), encoded by MSM_RS00100 and MSM_RS08655.
- 11-methyl-3-hydroxy-dodecanoyl-ACP => H2O + 11-methyl-trans-dodec-2-enoyl-ACP in the cytosol. 11-methyl-3-hydroxy-dodecanoyl-ACP hydro-lyase (EC 4.2.1.0), no gene assigned.
- NADH + H+ + 11-methyl-trans-dodec-2-enoyl-ACP => NAD + 11-methyl-dodecanoyl-ACP in the cytosol. 11-methyl-trans-dodec-2-enoyl-ACP:NAD+ oxidoreductase (A-specific) (EC 1.3.1.0), no gene assigned.
- Malonyl-acyl-carrierprotein- + 11-methyl-dodecanoyl-ACP => CO2 + ACP + 13-methyl-3-oxo-tetra-decanoyl-ACP in the cytosol. 11-methyl-dodecanoyl-ACP:malonyl-[acyl-carrier-protein] C-acyltransferase (decarboxylating) (EC 2.3.1.0), no gene assigned.
- NADPH + H+ + 15-methyl-3-oxo-hexa-decanoyl-ACP <=> NADP + 15-methyl-3-hydroxy-hexa-decanoyl-ACP in the cytosol. 15-methyl-3-oxo-hexa-decanoyl-ACP:NADP+ oxidoreductase (EC 1.1.1.0), encoded by MSM_RS00100 and MSM_RS08655.
- 15-methyl-3-hydroxy-hexa-decanoyl-ACP => H2O + 15-methyl-trans-hexa-dec-2-enoyl-ACP in the cytosol. 15-methyl-3-hydroxy-hexa-decanoyl-ACP hydro-lyase (EC 4.2.1.0), no gene assigned.
- NADH + H+ + 15-methyl-trans-hexa-dec-2-enoyl-ACP => NAD + 15-methyl-hexa-decanoyl-ACP in the cytosol. 15-methyl-trans-hexa-dec-2-enoyl-ACP:NAD+ oxidoreductase (A-specific) (EC 1.3.1.0), no gene assigned.
- CoA + 2 H+ + 15-methyl-hexa-decanoyl-ACP => fa11coa + ACP in the cytosol. 15-methyl-hexa-decanoyl-ACP:[acyl-carrier-protein] transferase (EC 2.3.1.0), no gene assigned.
- H2O + trdox + Peptide-L-methionine <=> trdrd + Peptide-L-methionine (R)-S-oxide in the cytosol. peptide-methionine:thioredoxin-disulfide S-oxidoreductase (EC 1.8.4.12), encoded by MSM_RS00200 and msrB.
- H2O2 + trdrd => 2 H2O + trdox in the cytosol. hydrogen peroxide reductase (thioredoxin) (EC 1.11.1.-), encoded by MSM_RS04180.